# Valine, leucine and isoleucine degradation - Wolbachia endosymbiont of Litomosoides sigmodontis
KEGG pathway wel00280
Organism: Wolbachia endosymbiont of Litomosoides sigmodontis (Prokaryotes > Bacteria > Alphaproteobacteria > Wolbachia)
Derived from the reference map by orthology, which does not show that the pathway is active here.
Class: Metabolism > Amino acid metabolism

## Reactions
  Enzyme N6-(dihydrolipoyl)lysine => Enzyme N6-(lipoyl)lysine. Enzyme N6-(dihydrolipoyl)lysine + NAD+ <=> Enzyme N6-(lipoyl)lysine + NADH + H+ (R07618, EC 1.8.1.4). Catalysed by dihydrolipoyl dehydrogenase: lpdA (GOY07_00925), lpdA (GOY07_00935).
  Propanoyl-CoA => (S)-Methylmalonyl-CoA. ATP + Propanoyl-CoA + HCO3- <=> ADP + Orthophosphate + (S)-Methylmalonyl-CoA (R01859, EC 6.4.1.3). Catalysed by propionyl-CoA carboxylase alpha subunit: GOY07_03280; propionyl-CoA carboxylase beta subunit: GOY07_00750.
